Pyruvate metabolism in Escherichia coli KTE141
Subsystem of AGORA2 Escherichia coli KTE141, a genome-scale metabolic model of Escherichia coli KTE141, version 2.01. It holds 34 reactions and 80 genes.

reaction | equation | compartment | EC | gene rule | PMID
2HAGH: S-(2-Hydroxyacyl)glutathione hydrolase | Water + S-(2-Hydroxyacyl)glutathione ⇌ 2-Hydroxy carboxylate + Reduced glutathione | cytosol | - | WP_001305312.1 | -
LGTHL: Lactoylglutathione Lyase | Reduced glutathione + methylglyoxal → (R)-S-lactoylglutathionate(1-) | cytosol | 4.4.1.5 | WP_001237802.1 or A1YS_RS12645 | -
GLYOX: Hydroxyacylglutathione Hydrolase | Water + (R)-S-lactoylglutathionate(1-) → Reduced glutathione + proton + D-lactate | cytosol | 3.1.2.6 | (WP_001052735.1 or A1YS_RS19755) or WP_001305312.1 | -
D_LACD: D-Lactate dehydrogenase irreversible | 2 Ferricytochrome c + D-lactate → 2 Ferrocytochrome C + 2 proton + Pyruvate | cytosol | 1.1.2.4, 1.1.2.5 | A1YS_RS13845 or A1YS_RS09840 or WP_000097371.1 | -
ACHBS: 2-aceto-2-hydroxybutanoate synthase | 2-Oxobutanoate + proton + Pyruvate → (S)-2-Aceto-2-hydroxybutanoate + Carbon dioxide | cytosol | 2.2.1.6 | WP_000751617.1 or WP_001315617.1 or WP_000168476.1 | -
LDH_D: D-Lactate Dehydrogenase | D-lactate + Nicotinamide adenine dinucleotide ⇌ proton + Nicotinamide adenine dinucleotide - reduced + Pyruvate | cytosol | 1.1.1.28 | (A1YS_RS09840 or A1YS_RS13845 or WP_000097371.1) or (WP_000097371.1 or A1YS_RS13845 or A1YS_RS09840) | -
PFL: pyruvate formate lyase | Coenzyme A + Pyruvate → Acetyl-CoA + Formate | cytosol | 2.3.1.54 | (A1YS_RS00750 or A1YS_RS17000 or A1YS_RS05230) or (A1YS_RS00745 or A1YS_RS16995 or A1YS_RS16625) | -
ACALD: acetaldehyde dehydrogenase (acetylating) | Acetaldehyde + Coenzyme A + Nicotinamide adenine dinucleotide ⇌ Acetyl-CoA + proton + Nicotinamide adenine dinucleotide - reduced | cytosol | 1.2.1.10 | A1YS_RS08415 or A1YS_RS14380 | -
ACCOACL: Acetyl-CoA:carbon-dioxide ligase (ADP-forming) | Acetyl-CoA + Carboxybiotin-carboxyl-carrier protein → Holocarboxylase (biotin covalent bound to Lys residue of apoC) + Malonyl-CoA | cytosol | 6.4.1.2 | A1YS_RS08970 and A1YS_RS19885 | -
POR4: Pyruvate-flavodoxin oxidoreductase (EC 1.2.7.-) | Acetyl-CoA + Carbon dioxide + Reduced ferredoxin ⇌ Coenzyme A + Oxidized ferredoxin + proton + Pyruvate | cytosol | 1.2.7.1 | A1YS_RS13860 | -
POX: pyruvate oxidase | Water + Pyruvate + Ubiquinone-8 → Acetate + Carbon dioxide + Ubiquinol-8 | cytosol | 1.2.2.2 | A1YS_RS16760 | -
ACKr: acetate kinase | Acetate + ATP ⇌ Acetyl phosphate + ADP | cytosol | 2.7.2.1 | (A1YS_RS09065 or WP_000095707.1 or A1YS_RS05225) or (A1YS_RS05225 or WP_001298325.1) | -
ACYP_2: acylphosphatase (2) | Acetyl phosphate + Water → Acetate + proton + hydrogenphosphate | cytosol | 3.6.1.7 | A1YS_RS16335 | -
PPIACPT: Pyrophosphate:acetate phosphotransferase | Acetate + Diphosphate → Acetyl phosphate + hydrogenphosphate | cytosol | - | WP_000428627.1 or WP_000855367.1 or WP_000240565.1 or A1YS_RS21430 or A1YS_RS18220 or WP_000661611.1 or WP_001533577.1 or A1YS_RS01625 or A1YS_RS19060 | -
PTAr: phosphotransacetylase | Acetyl-CoA + hydrogenphosphate ⇌ Acetyl phosphate + Coenzyme A | cytosol | 2.3.1.8 | WP_000086709.1 or A1YS_RS09060 or WP_000584522.1 | -
PYROX: pyruvate oxidase | proton + O2 + hydrogenphosphate + Pyruvate → Acetyl phosphate + Carbon dioxide + Hydrogen peroxide | cytosol | 1.2.3.3 | WP_000815365.1 | -
FHL: Formate-hydrogen lyase | Formate + proton → Carbon dioxide + Hydrogen | cytosol | 1.2.1.2, 1.12.1.2 | - | -
LDH_D2: D-lactate dehydrogenase | D-lactate + Ubiquinone-8 → Pyruvate + Ubiquinol-8 | cytosol | 1.1.2.4 | WP_000097371.1 or A1YS_RS13845 or A1YS_RS09840 | -
3SCITMCOAHL: L-Citramalyl-CoA hydro-lyase | (3S)-citramalyl-CoA(5-) ⇌ Water + itaconyl-CoA(5-) | cytosol | - | A1YS_RS02320 | -
AACGLYDH: aldehyde dehydrogenase (aminoacetaldehyde, nad[c]) | Aminoacetaldehyde + Water + Nicotinamide adenine dinucleotide ⇌ Glycine + 2 proton + Nicotinamide adenine dinucleotide - reduced | cytosol | 1.2.1.3 | WP_000153502.1 or WP_000115952.1 or WP_001075697.1 or WP_000183973.1 | -
ACTNR: (R)-Acetoin racemase | (R)-Acetoin ⇌ (S)-Acetoin | cytosol | - | WP_000816280.1 or A1YS_RS03965 | -
AHGDH: (S)-alpha-hydroxyglutarate dehydrogenase | Nicotinamide adenine dinucleotide + (S)-2-Hydroxyglutarate ⇌ 2-Oxoglutarate + proton + Nicotinamide adenine dinucleotide - reduced | cytosol | - | WP_001298127.1 | -
AKGS: 2-Oxogluterate synthase | Carbon dioxide + Nicotinamide adenine dinucleotide - reduced + Succinyl-CoA → 2-Oxoglutarate + Coenzyme A + Nicotinamide adenine dinucleotide | cytosol | 1.2.4.2, 1.8.1.4, 2.3.1.61 | (A1YS_RS17450 or WP_001304713.1 or A1YS_RS22490) or A1YS_RS22480 or (A1YS_RS22485 or A1YS_RS17445) | -
ALCD19: alcohol dehydrogenase (glycerol) | D-Glyceraldehyde + proton + Nicotinamide adenine dinucleotide - reduced ⇌ Glycerol + Nicotinamide adenine dinucleotide | cytosol | 1.1.1.1 | A1YS_RS02895 or WP_000234746.1 or A1YS_RS13525 or WP_001528388.1 or A1YS_RS21340 or WP_000737369.1 or A1YS_RS01330 or A1YS_RS14380 or A1YS_RS19050 or A1YS_RS17630 | -
DHAPT: Dihydroxyacetone phosphotransferase | glycerone + Phosphoenolpyruvate → Dihydroxyacetone phosphate + Pyruvate | cytosol | 2.7.1.121 | (A1YS_RS21200 or A1YS_RS14615) or (A1YS_RS14615 or A1YS_RS21200) or (A1YS_RS21200 or A1YS_RS14615) or A1YS_RS14610 or (A1YS_RS21200 or A1YS_RS14615) or A1YS_RS14605 | -
MGSA: Methylglyoxal Synthase | Dihydroxyacetone phosphate → methylglyoxal + hydrogenphosphate | cytosol | 4.2.3.3 | WP_001295939.1 or A1YS_RS16360 | -
LCADi: Lactaldehyde Dehydrogenase | Water + (S)-lactaldehyde + Nicotinamide adenine dinucleotide → 2 proton + L-lactate + Nicotinamide adenine dinucleotide - reduced | cytosol | 1.2.1.22 | A1YS_RS02905 or A1YS_RS13795 | -
LACL: S lactate acetaldehyde lyase formate forming | L-lactate → Acetaldehyde + Formate | cytosol | - | A1YS_RS20915 | -
L_LACD: L-Lactate dehydrogenase, irreversible | 2 Ferricytochrome c + L-lactate → 2 Ferrocytochrome C + 2 proton + Pyruvate | cytosol | - | A1YS_RS02815 | -
L_LACD2: L-Lactate dehydrogenase (ubiquinone) | L-lactate + Ubiquinone-8 → Pyruvate + Ubiquinol-8 | cytosol | 1.1.2.3 | A1YS_RS02815 | -
L_LACD3: L-Lactate dehydrogenase (menaquinone) | L-lactate + Menaquinone 8 → Menaquinol 8 + Pyruvate | cytosol | 1.1.2.3 | A1YS_RS02815 | -
LCAR2: Lactaldehyde reductase (glycolaldehyde) | glycolaldehyde + proton + Nicotinamide adenine dinucleotide - reduced ⇌ 1,2-Ethanediol + Nicotinamide adenine dinucleotide | cytosol | - | A1YS_RS06975 or WP_001350150.1 | -
ME2: Malic Enzyme (NADP) | L-malate + Nicotinamide adenine dinucleotide phosphate → Carbon dioxide + Nicotinamide adenine dinucleotide phosphate - reduced + Pyruvate | cytosol | 1.1.1.40 | WP_000342651.1 or A1YS_RS08375 | -
PPC: phosphoenolpyruvate carboxylase | Carbon dioxide + Water + Phosphoenolpyruvate → proton + Oxaloacetate + hydrogenphosphate | cytosol | 4.1.1.31 | A1YS_RS00725 or WP_001005579.1 | -

Genes: WP_001305312.1, A1YS_RS02320, WP_000153502.1, WP_000115952.1, WP_001075697.1, WP_000183973.1, A1YS_RS08415, A1YS_RS14380, A1YS_RS08970, A1YS_RS19885, WP_000751617.1, WP_001315617.1, WP_000168476.1, A1YS_RS09065, WP_000095707.1, A1YS_RS05225, WP_001298325.1, WP_000816280.1, A1YS_RS03965, A1YS_RS16335, WP_001298127.1, A1YS_RS17450, WP_001304713.1, A1YS_RS22490, A1YS_RS22480, A1YS_RS22485, A1YS_RS17445, A1YS_RS02895, WP_000234746.1, A1YS_RS13525, WP_001528388.1, A1YS_RS21340, WP_000737369.1, A1YS_RS01330, A1YS_RS19050, A1YS_RS17630, A1YS_RS21200, A1YS_RS14615, A1YS_RS14610, A1YS_RS14605, A1YS_RS13845, A1YS_RS09840, WP_000097371.1, WP_001052735.1, A1YS_RS19755, A1YS_RS20915, A1YS_RS02905, A1YS_RS13795, A1YS_RS06975, WP_001350150.1, WP_001237802.1, A1YS_RS12645, A1YS_RS02815, WP_000342651.1, A1YS_RS08375, WP_001295939.1, A1YS_RS16360, A1YS_RS00750, A1YS_RS17000, A1YS_RS05230, A1YS_RS00745, A1YS_RS16995, A1YS_RS16625, A1YS_RS13860, A1YS_RS16760, A1YS_RS00725, WP_001005579.1, WP_000428627.1, WP_000855367.1, WP_000240565.1, A1YS_RS21430, A1YS_RS18220, WP_000661611.1, WP_001533577.1, A1YS_RS01625, A1YS_RS19060, WP_000086709.1, A1YS_RS09060, WP_000584522.1, WP_000815365.1